One subsystem of Path2Models BMID000000142683, a genome-scale metabolic model of Bifidobacterium asteroides (strain PRL2011): 3 reactions and 5 genes.
The model assigns no subsystems; reactions are grouped by the KEGG pathway of their KEGG reaction, so a group may be only a fragment of its pathway. Arrows are two-way because the pipeline did not curate directions.

1. acetyl-CoA:phosphate acetyltransferase, EC 2.3.1.8
   CoA + acetyl phosphate(2-) <-> acetyl-CoA(4-) + phosphate  (intracellular)
   Genes: BAST_0923

2. ATP:acetate phosphotransferase, EC 2.7.2.1, 2.7.2.15
   acetyl phosphate(2-) + ADP <-> acetate + ATP  (intracellular)
   Genes: BAST_0924

3. L-glutamate:NAD+ oxidoreductase (deaminating), EC 1.4.1.2, 1.4.1.3, 1.4.1.4
   H2O + NAD(+) + L-glutamate <-> H(+) + NADH(2-) + NH4(+) + 2-oxoglutarate  (intracellular)
   Genes: BAST_1327 or BAST_0845 or BAST_0846

Subsystem: Taurine and hypotaurine metabolism